Pyrimidine metabolism in Lactobacillus taiwanensis
Subsystem of Lactobacillus taiwanensis strain 103q (Tjmoutinho/Lactobacillus), a genome-scale metabolic model of Lactobacillus taiwanensis. It holds 37 reactions and 33 genes.
The model file names no subsystems; reactions are grouped by the subsystem or pathway that their identifiers have in BiGG, VMH, KEGG or MetaCyc, so a group may be only a fragment of its pathway.

1. ATP:CMP phosphotransferase (rxn00364_c), EC 2.7.4.14, 2.7.4.25
   ATP + CMP + H+ ⇌ ADP + CDP  (cytosol)
   Genes: 508451_._25_._peg_._1353

2. 2'-Deoxycytidine diphosphate:oxidized-thioredoxin 2'-oxidoreductase (rxn06076_c), EC 1.17.4.1
   CDP + trdrd → H2O + dCDP + trdox  (cytosol)
   Genes: 508451_._25_._peg_._1704

3. ATP:dCMP phosphotransferase (rxn01219_c), EC 2.7.4.14, 2.7.4.25
   ATP + H+ + dCMP ⇌ ADP + dCDP  (cytosol)
   Genes: 508451_._25_._peg_._1353

4. NADPH:oxidized-thioredoxin oxidoreductase (rxn05289_c), EC 1.6.4.5, 1.8.1.9
   NADPH + H+ + trdox ⇌ NADP + trdrd  (cytosol)
   Genes: 508451_._25_._peg_._1694 or 508451_._25_._peg_._890

5. 2'-Deoxyuridine 5'-triphosphate:oxydized-thioredoxin 2'-oxidoreductase (rxn05235_c), EC 1.17.4.2
   CTP + trdrd → H2O + dCTP + trdox  (cytosol)
   Genes: 508451_._25_._peg_._1067

6. dCTP aminohydrolase (dUMP-forming) (rxn05059_c), EC 3.5.4.30
   2 H2O + dCTP ⇌ PPi + NH3 + H+ + dUMP  (cytosol)
   Genes: 508451_._25_._peg_._520

7. ATP:deoxyuridine 5'-phosphotransferase (rxn01518_c), EC 2.7.1.21
   ATP + Deoxyuridine ⇌ ADP + H+ + dUMP  (cytosol)
   Genes: 508451_._25_._peg_._1552

8. ATP:dUMP phosphotransferase (rxn01517_c), EC 2.7.4.4, 2.7.4.9
   ATP + H+ + dUMP ⇌ ADP + dUDP  (cytosol)
   Genes: 508451_._25_._peg_._1248

9. 5,10-Methylenetetrahydrofolate:dUMP C-methyltransferase (rxn01520_c), EC 2.1.1.45
   5-10-Methylenetetrahydrofolate + dUMP → dTMP + Dihydrofolate  (cytosol)
   Genes: 508451_._25_._peg_._1824

10. ATP:thymidine 5'-phosphotransferase (rxn01143_c), EC 2.7.1.21
   ATP + Thymidine ⇌ ADP + H+ + dTMP  (cytosol)
   Genes: 508451_._25_._peg_._1552

11. ATP:dTMP phosphotransferase (rxn01513_c), EC 2.7.4.12, 2.7.4.13, 2.7.4.9
   ATP + H+ + dTMP ⇌ ADP + dTDP  (cytosol)
   Genes: 508451_._25_._peg_._1319

12. 2'-Deoxyuridine 5'-triphosphate:oxydized-thioredoxin 2'-oxidoreductase (rxn05236_c), EC 1.17.4.2
   UTP + trdrd → H2O + dUTP + trdox  (cytosol)
   Genes: 508451_._25_._peg_._1067

13. dUTP nucleotidohydrolase (rxn01519_c), EC 3.6.1.19, 3.6.1.23
   H2O + dUTP → PPi + 2 H+ + dUMP  (cytosol)
   Genes: 508451_._25_._peg_._1282

14. 2'-Deoxyuridine 5'-diphosphate:oxidized-thioredoxin 2'-oxidoreductase (rxn06075_c), EC 1.17.4.1
   UDP + trdrd → H2O + dUDP + trdox  (cytosol)
   Genes: 508451_._25_._peg_._1704

15. dCMP aminohydrolase (rxn01217_c), EC 3.5.4.12
   H2O + H+ + dCMP → NH3 + dUMP  (cytosol)
   Genes: 508451_._25_._peg_._581

16. Orotidine-5'-phosphate:diphosphate phospho-alpha-D-ribosyl-transferase (rxn01362_c), EC 2.4.2.10
   PRPP + Orotate → PPi + H+ + Orotidylic acid  (cytosol)
   Genes: 508451_._25_._peg_._1914

17. orotidine-5'-phosphate carboxy-lyase (UMP-forming) (rxn00710_c), EC 4.1.1.23
   H+ + Orotidylic acid → CO2 + UMP  (cytosol)
   Genes: 508451_._25_._peg_._1915

18. GTP:uridine 5'-phosphotransferase (rxn00713_c), EC 2.7.1.48
   GTP + Uridine ⇌ GDP + H+ + UMP  (cytosol)
   Genes: 508451_._25_._peg_._537

19. ATP:UMP phosphotransferase (rxn00119_c), EC 2.7.4.14, 2.7.4.22, 2.7.4.4
   ATP + H+ + UMP ⇌ ADP + UDP  (cytosol)
   Genes: 508451_._25_._peg_._698 or 508451_._25_._peg_._1248

20. ATP:uridine 5'-phosphotransferase (rxn00709_c), EC 2.7.1.48
   ATP + Uridine ⇌ ADP + H+ + UMP  (cytosol)
   Genes: 508451_._25_._peg_._537

21. ITP:uridine 5'-phosphotransferase (rxn00715_c), EC 2.7.1.48
   ITP + Uridine ⇌ H+ + IDP + UMP  (cytosol)
   Genes: 508451_._25_._peg_._537

22. ITP:cytidine 5'-phosphotransferase (rxn00707_c), EC 2.7.1.48
   ITP + Cytidine ⇌ CMP + H+ + IDP  (cytosol)
   Genes: 508451_._25_._peg_._1353

23. (S)-Dihydroorotate amidohydrolase (rxn01465_c), EC 3.5.2.3
   H2O + S-Dihydroorotate ⇌ H+ + N-Carbamoyl-L-aspartate  (cytosol)
   Genes: 508451_._25_._peg_._1919

24. GTP:cytidine 5'-phosphotransferase (rxn00369_c), EC 2.7.1.-, 2.7.1.48
   GTP + Cytidine ⇌ GDP + CMP + H+  (cytosol)
   Genes: 508451_._25_._peg_._537

25. 2',3'-Cyclic CMP 3'-nucleotidohydrolase (rxn02762_c), EC 3.1.4.16
   H2O + 2',3'-Cyclic CMP → H+ + 3'-CMP  (cytosol)
   Genes: 508451_._25_._peg_._374

26. 2',3'-Cyclic UMP 3'-nucleotidohydrolase (rxn02522_c), EC 3.1.4.16
   H2O + 2',3'-Cyclic UMP → H+ + 3'-UMP  (cytosol)
   Genes: 508451_._25_._peg_._374

27. UTP:L-glutamine amido-ligase (ADP-forming) (rxn00412_c), EC 6.3.4.2
   H2O + ATP + L-Glutamine + UTP → ADP + Phosphate + L-Glutamate + CTP + 2 H+  (cytosol)
   Genes: 508451_._25_._peg_._605

28. UTP:ammonia ligase(ADP-forming) (rxn00410_c), EC 6.3.4.2
   ATP + NH3 + UTP ⇌ ADP + Phosphate + CTP + 2 H+  (cytosol)
   Genes: 508451_._25_._peg_._605

29. hydrogen-carbonate:L-glutamine amido-ligase (ADP-forming, carbamate-phosphorylating) (rxn00414_c), EC 6.3.5.5
   H2O + 2 ATP + L-Glutamine + H2CO3 → 2 ADP + Phosphate + L-Glutamate + 2 H+ + Carbamoylphosphate  (cytosol)
   Genes: (508451_._25_._peg_._1920 or 508451_._25_._peg_._429) and (508451_._25_._peg_._1921 or 508451_._25_._peg_._430)

30. Carbamoyl-phosphate:L-aspartate carbamoyltransferase (rxn01018_c), EC 2.1.3.2
   L-Aspartate + Carbamoylphosphate → Phosphate + H+ + N-Carbamoyl-L-aspartate  (cytosol)
   Genes: 508451_._25_._peg_._1918

31. ATP:cytidine 5'-phosphotransferase (rxn00365_c), EC 2.7.1.-, 2.7.1.213, 2.7.1.48
   ATP + Cytidine ⇌ ADP + CMP + H+  (cytosol)
   Genes: 508451_._25_._peg_._537

32. UTP:cytidine 5'-phosphotransferase (rxn00368_c), EC 2.7.1.48
   UTP + Cytidine ⇌ UDP + CMP + H+  (cytosol)
   Genes: 508451_._25_._peg_._537

33. Deoxycytidine aminohydrolase (rxn01800_c), EC 3.5.4.14, 3.5.4.5
   H2O + H+ + Deoxycytidine → NH3 + Deoxyuridine  (cytosol)
   Genes: 508451_._25_._peg_._520 or 508451_._25_._peg_._1241

34. Cytidine aminohydrolase (rxn01368_c), EC 3.5.4.5
   H2O + H+ + Cytidine → NH3 + Uridine  (cytosol)
   Genes: 508451_._25_._peg_._520 or 508451_._25_._peg_._1241

35. Uridine:phosphate alpha-D-ribosyltransferase (rxn01366_c), EC 2.4.2.2, 2.4.2.3
   Phosphate + Uridine ⇌ Uracil + Ribose 1-phosphate  (cytosol)
   Genes: 508451_._25_._peg_._513 or 508451_._25_._peg_._752

36. uracil hydro-lyase (adding D-ribose 5-phosphate;pseudouridine-5'-phosphate-forming) (rxn00776_c), EC 3.2.-.-, 4.2.1.70
   Uracil + ribose-5-phosphate → H2O + Pseudouridine 5'-phosphate  (cytosol)
   Genes: 508451_._25_._peg_._1350 and 508451_._25_._peg_._1579 and 508451_._25_._peg_._428

37. UMP:diphosphate phospho-alpha-D-ribosyltransferase (rxn00711_c), EC 2.4.2.9
   Uracil + PRPP → PPi + H+ + UMP  (cytosol)
   Genes: (508451_._25_._peg_._1917 or 508451_._25_._peg_._1922) and 508451_._25_._peg_._1556